A KEGG organism pathway
Organism: Galleria mellonella (greater wax moth) (Eukaryotes > Animals > Insects > Lepidoptera)
Genes are placed on KEGG's reference pathway by orthology. The organism may not use every step.
Only part of this genome's gene assignments is listed here. (part 3 of 8)

[Reaction sequence 26]
2) (Glc)2 (GlcNAc)2 (Man)9 (Asn)1 <=> (Glc)1 (GlcNAc)2 (Man)9 (Asn)1. H2O + G00171 <=> D-Glucose + G00010 (R05980, EC 3.2.1.207). Catalysed by mannosyl-oligosaccharide alpha-1,3-glucosidase: GCS2alpha (113522209).
3) (Glc)1 (GlcNAc)2 (Man)9 (Asn)1 <=> (GlcNAc)2 (Man)9 (Asn)1. H2O + G00010 <=> D-Glucose + G00011 (R05981, EC 3.2.1.207). Catalysed by mannosyl-oligosaccharide alpha-1,3-glucosidase: GCS2alpha.
4) (GlcNAc)2 (Man)9 (Asn)1 <=> (GlcNAc)2 (Man)8 (Asn)1. H2O + G00011 <=> D-Mannose + G10694 (R06722, EC 3.2.1.209). Catalysed by endoplasmic reticulum Man9GlcNAc2 1,2-alpha-mannosidase: alpha-Man-Ib (113517516).
5) (GlcNAc)2 (Man)8 (Asn)1 <=> (GlcNAc)2 (Man)5 (Asn)1. G10694 + 3 H2O <=> G00012 + 3 D-Mannose (R12479, EC 3.2.1.113). Catalysed by mannosyl-oligosaccharide alpha-1,2-mannosidase: alpha-Man-Ia (113515529).

[Reaction sequence 27]
1) GMP <=> Guanosine. GMP + H2O <=> Guanosine + Orthophosphate (R01227, EC 3.1.3.5). Catalysed by 5'-nucleotidase: Nt5b.
2) Guanosine <=> Guanine. Guanosine + Orthophosphate <=> Guanine + alpha-D-Ribose 1-phosphate (R02147, EC 2.4.2.1). Catalysed by purine-nucleoside phosphorylase: 113521185.
3) Guanine <=> Xanthine. Guanine + H2O <=> Xanthine + Ammonia (R01676, EC 3.5.4.3). Catalysed by guanine deaminase: 113520344.
4) Xanthine <=> Urate. Reaction R02103 (ry, Xdh2, 113513037, 113513039, 113513041, 113513057, 113513917, 113515714), as in step 7 of reaction sequence 12. Alternatively: Reaction R02107 (ry, Xdh2, 113513037, 113513039, 113513041, 113513057, 113513917, 113515714), as in step 7 of reaction sequence 12.

[Reaction sequence 28]
1) L-Methionine <=> S-Adenosyl-L-methionine. Orthophosphate + Diphosphate + S-Adenosyl-L-methionine <=> ATP + L-Methionine + H2O (R00177, EC 2.5.1.6). Catalysed by S-adenosylmethionine synthetase: Sam-S (113515538).
2) S-Adenosyl-L-methionine <=> S-Adenosyl-L-homocysteine. S-Adenosyl-L-methionine + DNA cytosine <=> S-Adenosyl-L-homocysteine + 5-Methylcytosine in DNA (R04858, EC 2.1.1.37). Catalysed by DNA (cytosine-5)-methyltransferase 1: Dnmt1 (113520491).
3) S-Adenosyl-L-homocysteine <=> L-Homocysteine. S-Adenosyl-L-homocysteine + H2O <=> Adenosine + L-Homocysteine (R00192, EC 3.13.2.1). Catalysed by adenosylhomocysteinase: AhcyL1 (113509683), Ahcy (113517050).
4) L-Serine + L-Homocysteine <=> L-Cystathionine. L-Serine + L-Homocysteine <=> L-Cystathionine + H2O (R01290, EC 4.2.1.22). Catalysed by cystathionine beta-synthase: 113519745.

[Reaction sequence 29 (genes listed for only part of it)]
1) Uracil <=> 5,6-Dihydrouracil. 5,6-Dihydrouracil + NADP+ <=> Uracil + NADPH + H+ (R00978, EC 1.3.1.2). Catalysed by dihydropyrimidine dehydrogenase (NADP+): su(r) (113512955).
2) 5,6-Dihydrouracil <=> 3-Ureidopropionate. 5,6-Dihydrouracil + H2O <=> 3-Ureidopropionate (R02269, EC 3.5.2.2). Catalysed by dihydropyrimidinase: CRMP (113519471).
3) 3-Ureidopropionate <=> beta-Alanine. Reaction R00905.
4) New starting compound: Thymine <=> (R)-5,6-Dihydrothymine. (R)-5,6-Dihydrothymine + NADP+ <=> Thymine + NADPH + H+ (R01415, EC 1.3.1.2). Catalysed by dihydropyrimidine dehydrogenase (NADP+): su(r).
5) (R)-5,6-Dihydrothymine <=> (R)-3-Ureidoisobutyrate. (R)-5,6-Dihydrothymine + H2O <=> (R)-3-Ureidoisobutyrate (R03055, EC 3.5.2.2). Catalysed by dihydropyrimidinase: CRMP.
6) (R)-3-Ureidoisobutyrate <=> (R)-3-Amino-2-methylpropanoate. Reaction R04666.

[Reaction sequence 30]
1) IMP <=> N6-(1,2-Dicarboxyethyl)-AMP. GTP + IMP + L-Aspartate <=> GDP + Orthophosphate + N6-(1,2-Dicarboxyethyl)-AMP (R01135, EC 6.3.4.4). Catalysed by adenylosuccinate synthase: Adss (113519627).
2) N6-(1,2-Dicarboxyethyl)-AMP <=> AMP. N6-(1,2-Dicarboxyethyl)-AMP <=> Fumarate + AMP (R01083, EC 4.3.2.2). Catalysed by adenylosuccinate lyase: Adsl.
3) AMP => ADP. ATP + AMP <=> 2 ADP (R00127, EC 2.7.4.3). Catalysed by adenylate kinase: Ak1 (113509544), 113511832, 113517941, Ak2 (113518137); adenylate kinase: Ak6 (113518111). Alternatively: Nucleoside triphosphate + AMP <=> NDP + ADP (R00333, EC 2.7.4.10). Catalysed by nucleoside-triphosphate--adenylate kinase: Ak3 (113523101).
4) ADP <=> ATP. ATP + NDP <=> ADP + Nucleoside triphosphate (R00331, EC 2.7.4.6). Catalysed by nucleoside-diphosphate kinase: awd.

[Reaction sequence 31]
1) 1-Phosphatidyl-D-myo-inositol <=> 1-Phosphatidyl-1D-myo-inositol 4-phosphate. ATP + 1-Phosphatidyl-D-myo-inositol <=> ADP + 1-Phosphatidyl-1D-myo-inositol 4-phosphate (R03361, EC 2.7.1.67). Catalysed by phosphatidylinositol 4-kinase A: Pi4KIIIalpha (113514863); phosphatidylinositol 4-kinase type 2: Pi4KIIalpha (113514008); phosphatidylinositol 4-kinase B: fwd (113515673).
2) 1-Phosphatidyl-1D-myo-inositol 4-phosphate <=> 1-Phosphatidyl-D-myo-inositol 4,5-bisphosphate. ATP + 1-Phosphatidyl-1D-myo-inositol 4-phosphate <=> ADP + 1-Phosphatidyl-D-myo-inositol 4,5-bisphosphate (R03469, EC 2.7.1.68). Catalysed by 1-phosphatidylinositol-4-phosphate 5-kinase: 113515266.
3) 1-Phosphatidyl-D-myo-inositol 4,5-bisphosphate <=> D-myo-Inositol 1,4,5-trisphosphate. 1-Phosphatidyl-D-myo-inositol 4,5-bisphosphate + H2O <=> D-myo-Inositol 1,4,5-trisphosphate + 1,2-Diacyl-sn-glycerol (R03435, EC 3.1.4.11). Catalysed by phosphatidylinositol phospholipase C, gamma-1: sl (113519965); phosphatidylinositol phospholipase C, epsilon: 113509564.
4) D-myo-Inositol 1,4,5-trisphosphate <=> 1D-myo-Inositol 1,3,4,5-tetrakisphosphate. ATP + D-myo-Inositol 1,4,5-trisphosphate <=> ADP + 1D-myo-Inositol 1,3,4,5-tetrakisphosphate (R03433, EC 2.7.1.127). Catalysed by 1D-myo-inositol-triphosphate 3-kinase: IP3K1 (113517492).

[Reaction sequence 32]
1) [Protein]-L-serine <=> (Xyl)1 (Ser)1. UDP-D-xylose + [Protein]-L-serine <=> UDP + G00154 (R05925, EC 2.4.2.26). Catalysed by protein xylosyltransferase: oxt (113521500).
2) (Xyl)1 (Ser)1 <=> (Gal)1 (Xyl)1 (Ser)1. UDP-D-galactose + G00154 <=> UDP + G00155 (R05926, EC 2.4.1.133). Catalysed by xylosylprotein 4-beta-galactosyltransferase: 113514314.
3) (Gal)1 (Xyl)1 (Ser)1 <=> (Gal)2 (Xyl)1 (Ser)1. UDP-D-galactose + G00155 <=> UDP + G00156 (R05927, EC 2.4.1.134). Catalysed by galactosylxylosylprotein 3-beta-galactosyltransferase: beta3GalTII (113522590).
4) (Gal)2 (Xyl)1 (Ser)1 <=> (Gal)2 (GlcA)1 (Xyl)1 (Ser)1. UDP-D-glucuronate + G00156 <=> UDP + G00157 (R05928, EC 2.4.1.135). Catalysed by galactosylgalactosylxylosylprotein 3-beta-glucuronosyltransferase 3: GlcAT-I (113513311).

[Reaction sequence 33 (genes listed for only part of it)]
1) Pantothenate <=> D-4'-Phosphopantothenate. Reaction R03018.
2) D-4'-Phosphopantothenate <=> (R)-4'-Phosphopantothenoyl-L-cysteine. ATP + D-4'-Phosphopantothenate + L-Cysteine <=> AMP + Diphosphate + (R)-4'-Phosphopantothenoyl-L-cysteine (R04230, EC 6.3.2.51). Catalysed by phosphopantothenate---cysteine ligase (ATP): Ppcs (113519069).
3) (R)-4'-Phosphopantothenoyl-L-cysteine <=> Pantetheine 4'-phosphate. (R)-4'-Phosphopantothenoyl-L-cysteine <=> Pantetheine 4'-phosphate + CO2 (R03269, EC 4.1.1.36). Catalysed by phosphopantothenoylcysteine decarboxylase: Ppcdc (113520699).
4) Pantetheine 4'-phosphate <=> Dephospho-CoA. ATP + Pantetheine 4'-phosphate <=> Diphosphate + Dephospho-CoA (R03035, EC 2.7.7.3). Catalysed by phosphopantetheine adenylyltransferase / dephospho-CoA kinase: Ppat-Dpck (113520635).
5) Dephospho-CoA <=> CoA. ATP + Dephospho-CoA <=> ADP + CoA (R00130, EC 2.7.1.24). Catalysed by phosphopantetheine adenylyltransferase / dephospho-CoA kinase: Ppat-Dpck.

[Reaction sequence 34]
1) Glycine + Lipoylprotein <=> [Protein]-S8-aminomethyldihydrolipoyllysine + CO2 (R03425, EC 1.4.4.2). Catalysed by glycine cleavage system P protein (glycine dehydrogenase): 113511853.
2) [Protein]-S8-aminomethyldihydrolipoyllysine + Tetrahydrofolate <=> Dihydrolipoylprotein + 5,10-Methylenetetrahydrofolate + Ammonia (R04125, EC 2.1.2.10). Catalysed by glycine cleavage system T protein (aminomethyltransferase): 113520440.
3) Dihydrolipoylprotein <=> Lipoylprotein. Dihydrolipoylprotein + NAD+ <=> Lipoylprotein + NADH + H+ (R03815, EC 1.8.1.4). Catalysed by dihydrolipoyl dehydrogenase: DLDH.
4) From the substrate of step 2: Glycine + Tetrahydrofolate <=> Ammonia + 5,10-Methylenetetrahydrofolate. Glycine + Tetrahydrofolate + NAD+ <=> 5,10-Methylenetetrahydrofolate + Ammonia + CO2 + NADH + H+ (R01221, EC 1.4.1.27). Catalysed by glycine cleavage system P protein (glycine dehydrogenase): 113511853; dihydrolipoyl dehydrogenase: DLDH; glycine cleavage system T protein (aminomethyltransferase): 113520440; glycine cleavage system H protein: 128201044.

[Reaction sequence 35]
1) Acetyl-CoA <=> Malonyl-CoA. ATP + Acetyl-CoA + HCO3- <=> ADP + Orthophosphate + Malonyl-CoA (R00742, EC 6.4.1.2). Catalysed by acetyl-CoA carboxylase / biotin carboxylase 1: ACC (113509496).
2) Malonyl-CoA <=> Malonyl-[acyl-carrier protein]. Malonyl-CoA + Acyl-carrier protein <=> CoA + Malonyl-[acyl-carrier protein] (R01626, EC 2.3.1.39, 2.3.1.85). Catalysed by [acyl-carrier-protein] S-malonyltransferase: beg (113510935); fatty acid synthase, animal type: 113512280, 113513894, 113514917, 113514967, 113515168, 113515170, 113515172, FASN1, 113523091.
3) From the substrate of step 1: Acetyl-CoA <=> Acetyl-[acyl-carrier protein]. Acetyl-CoA + Acyl-carrier protein <=> CoA + Acetyl-[acyl-carrier protein] (R01624, EC 2.3.1.85). Catalysed by fatty acid synthase, animal type: 113512280, 113513894, 113514917, 113514967, 113515168, 113515170, 113515172, FASN1, 113523091.
4) Acetyl-[acyl-carrier protein] + Malonyl-[acyl-carrier protein] <=> Acetoacetyl-[acp]. Reaction R04355 (113512280, 113513894, 113514917, 113514967, 113515168, 113515170, 113515172, FASN1, 113523091, 113517307), as in step 1 of reaction sequence 1.

[Reaction sequence 36]
1) sn-Glycerol 3-phosphate <=> 1-Acyl-sn-glycerol 3-phosphate. sn-Glycerol 3-phosphate + Acyl-CoA <=> 1-Acyl-sn-glycerol 3-phosphate + CoA (R00851, EC 2.3.1.15). Catalysed by glycerol-3-phosphate O-acyltransferase 1/2: mino (113514566); glycerol-3-phosphate O-acyltransferase 3/4: Gpat4 (113513304).
2) 1-Acyl-sn-glycerol 3-phosphate <=> Phosphatidate. Phosphatidate + CoA <=> 1-Acyl-sn-glycerol 3-phosphate + Acyl-CoA (R02241, EC 2.3.1.51). Catalysed by lysocardiolipin and lysophospholipid acyltransferase: 113509653; lysophospholipid acyltransferase 1/2: oys (113511055); lysophosphatidic acid acyltransferase / lysophosphatidylinositol acyltransferase: 113511967.
3) Phosphatidate <=> 1,2-Diacyl-sn-glycerol. Phosphatidate + H2O <=> 1,2-Diacyl-sn-glycerol + Orthophosphate (R02239, EC 3.1.3.4). Catalysed by phospholipid phosphatase: 113521732, 113521819, 113521924, 113522008; phosphatidate phosphatase LPIN: Lpin (113518351).
4) 1,2-Diacyl-sn-glycerol <=> Triacylglycerol. Triacylglycerol + CoA <=> 1,2-Diacyl-sn-glycerol + Acyl-CoA (R02251, EC 2.3.1.20). Catalysed by diacylglycerol O-acyltransferase 1: mdy (113516790).

[Reaction sequence 37]
1) D-Fructose 6-phosphate <=> D-Glucosamine 6-phosphate. L-Glutamine + D-Fructose 6-phosphate <=> L-Glutamate + D-Glucosamine 6-phosphate (R00768, EC 2.6.1.16). Catalysed by glutamine---fructose-6-phosphate transaminase (isomerizing): 113522566.
2) D-Glucosamine 6-phosphate <=> N-Acetyl-D-glucosamine 6-phosphate. Acetyl-CoA + D-Glucosamine 6-phosphate <=> CoA + N-Acetyl-D-glucosamine 6-phosphate (R02058, EC 2.3.1.4). Catalysed by glucosamine-phosphate N-acetyltransferase: Gnpnat (113519783).
3) N-Acetyl-D-glucosamine 6-phosphate <=> N-Acetyl-alpha-D-glucosamine 1-phosphate (R08193, EC 5.4.2.3). Catalysed by phosphoacetylglucosamine mutase: nst (113514265).
4) N-Acetyl-alpha-D-glucosamine 1-phosphate <=> UDP-N-acetyl-alpha-D-glucosamine. UTP + N-Acetyl-alpha-D-glucosamine 1-phosphate <=> Diphosphate + UDP-N-acetyl-alpha-D-glucosamine (R00416, EC 2.7.7.23). Catalysed by UDP-N-acetylglucosamine/UDP-N-acetylgalactosamine diphosphorylase: mmy (113518711).

[Reaction sequence 38]
1) 3-Phospho-D-glycerate <=> 3-Phosphonooxypyruvate. 3-Phospho-D-glycerate + NAD+ <=> 3-Phosphonooxypyruvate + NADH + H+ (R01513, EC 1.1.1.95). Catalysed by D-3-phosphoglycerate dehydrogenase / 2-oxoglutarate reductase: 113520105.
2) 3-Phosphonooxypyruvate <=> O-Phospho-L-serine. O-Phospho-L-serine + 2-Oxoglutarate <=> 3-Phosphonooxypyruvate + L-Glutamate (R04173, EC 2.6.1.52). Catalysed by phosphoserine aminotransferase: Psat1 (113515420).
3) O-Phospho-L-serine <=> L-Serine. O-Phospho-L-serine + H2O <=> L-Serine + Orthophosphate (R00582, EC 3.1.3.3). Catalysed by phosphoserine phosphatase: aay (113520818).

[Reaction sequence 39]
1) L-Glutamate <=> 4-Aminobutanoate. L-Glutamate <=> 4-Aminobutanoate + CO2 (R00261, EC 4.1.1.15). Catalysed by glutamate decarboxylase: Gad1 (113512207).
2) 4-Aminobutanoate <=> Succinate semialdehyde. 4-Aminobutanoate + 2-Oxoglutarate <=> Succinate semialdehyde + L-Glutamate (R01648, EC 2.6.1.19). Catalysed by 4-aminobutyrate aminotransferase / (S)-3-amino-2-methylpropionate transaminase: Gabat (113517603).
3) Succinate semialdehyde <=> Succinate. Succinate semialdehyde + NAD+ + H2O <=> Succinate + NADH + H+ (R00713, EC 1.2.1.24). Catalysed by succinate-semialdehyde dehydrogenase: Ssadh (113509637).

[Reaction sequence 40]
1) Dimethylallyl diphosphate + Isopentenyl diphosphate <=> Geranyl diphosphate. Dimethylallyl diphosphate + Isopentenyl diphosphate <=> Diphosphate + Geranyl diphosphate (R01658, EC 2.5.1.1). Catalysed by farnesyl diphosphate synthase: 113521953; geranylgeranyl diphosphate synthase, type III: qm (113513507).
2) Geranyl diphosphate + Isopentenyl diphosphate <=> trans,trans-Farnesyl diphosphate. Geranyl diphosphate + Isopentenyl diphosphate <=> Diphosphate + trans,trans-Farnesyl diphosphate (R02003, EC 2.5.1.10). Catalysed by farnesyl diphosphate synthase: 113521953; geranylgeranyl diphosphate synthase, type III: qm.
3) trans,trans-Farnesyl diphosphate + Isopentenyl diphosphate <=> Geranylgeranyl diphosphate. trans,trans-Farnesyl diphosphate + Isopentenyl diphosphate <=> Diphosphate + Geranylgeranyl diphosphate (R02061, EC 2.5.1.29). Catalysed by geranylgeranyl diphosphate synthase, type III: qm.

[Reaction sequence 41]
1) 1D-myo-Inositol 1,3,4-trisphosphate <=> 1D-myo-Inositol 1,3,4,6-tetrakisphosphate. ATP + 1D-myo-Inositol 1,3,4-trisphosphate <=> ADP + 1D-myo-Inositol 1,3,4,6-tetrakisphosphate (R03429, EC 2.7.1.159). Catalysed by inositol-1,3,4-trisphosphate 5/6-kinase / inositol-tetrakisphosphate 1-kinase: 113512807.
2) 1D-myo-Inositol 1,3,4,6-tetrakisphosphate <=> 1D-myo-Inositol 1,3,4,5,6-pentakisphosphate. ATP + 1D-myo-Inositol 1,3,4,6-tetrakisphosphate <=> ADP + 1D-myo-Inositol 1,3,4,5,6-pentakisphosphate (R03478, EC 2.7.1.140). Catalysed by inositol-polyphosphate multikinase: Ipk2 (113516250).
3) 1D-myo-Inositol 1,3,4,5,6-pentakisphosphate <=> Phytic acid. Phytic acid + ADP <=> 1D-myo-Inositol 1,3,4,5,6-pentakisphosphate + ATP (R05202, EC 2.7.1.158). Catalysed by inositol-pentakisphosphate 2-kinase: 113518118.

[Reaction sequence 42]
1) (Gal)2 (GlcA)1 (Xyl)1 (Ser)1 <=> (Gal)2 (GlcA)1 (GlcNAc)1 (Xyl)1 (Ser)1. UDP-N-acetyl-D-glucosamine + G00157 <=> UDP + G00162 (R05930, EC 2.4.1.223). Catalysed by alpha-1,4-N-acetylglucosaminyltransferase EXTL3: botv (113522469).
2) (Gal)2 (GlcA)1 (GlcNAc)1 (Xyl)1 (Ser)1 <=> (Gal)2 (GlcA)2 (GlcNAc)1 (Xyl)1 (Ser)1. UDP-D-glucuronate + G00162 <=> UDP + G00163 (R05935, EC 2.4.1.225). Catalysed by glucuronyl/N-acetylglucosaminyl transferase EXT1: ttv (113518447); glucuronyl/N-acetylglucosaminyl transferase EXT2: sotv (113509908).
3) (Gal)2 (GlcA)2 (GlcNAc)1 (Xyl)1 (Ser)1 <=> (Gal)2 (GlcA)2 (GlcNAc)2 (Xyl)1 (Ser)1. UDP-N-acetyl-D-glucosamine + G00163 <=> UDP + G00164 (R05936, EC 2.4.1.224). Catalysed by alpha-1,4-N-acetylglucosaminyltransferase EXTL3: botv.

[Reaction sequence 43]
1) Triacylglycerol <=> 1,2-Diacyl-sn-glycerol. Triacylglycerol + H2O <=> 1,2-Diacyl-sn-glycerol + Fatty acid (R02250, EC 3.1.1.3). Catalysed by bile salt-stimulated lipase: 113510312; pancreatic lipase-related protein 2: 113511320.
2) 1,2-Diacyl-sn-glycerol <=> 1-Acylglycerol. 1,2-Diacyl-sn-glycerol + H2O <=> 1-Acylglycerol + Fatty acid (R02687, EC 3.1.1.3). Catalysed by bile salt-stimulated lipase: 113510312; pancreatic lipase-related protein 2: 113511320.
3) 1-Acylglycerol <=> Glycerol. 1-Acylglycerol + H2O <=> Glycerol + Fatty acid (R01351, EC 3.1.1.23). Catalysed by abhydrolase domain-containing protein 16A: 113517836.

[Reaction sequence 44]
1) alpha-D-Glucose <=> alpha-D-Glucose 6-phosphate. Reaction R01786 (Hex-A), as in step 1 of reaction sequence 6.
2) alpha-D-Glucose 6-phosphate <=> D-Glucose 1-phosphate. D-Glucose 1-phosphate <=> alpha-D-Glucose 6-phosphate (R00959, EC 5.4.2.2). Catalysed by phosphoglucomutase: Pgm1 (113516064); phosphoglucomutase / phosphopentomutase: Pgm2a (113523497).
3) D-Glucose 1-phosphate <=> UDP-glucose. UTP + D-Glucose 1-phosphate <=> Diphosphate + UDP-glucose (R00289, EC 2.7.7.9). Catalysed by UTP--glucose-1-phosphate uridylyltransferase: UGP (113519952).

[Reaction sequence 45]
1) Choline <=> Choline phosphate. ATP + Choline <=> ADP + Choline phosphate (R01021, EC 2.7.1.32). Catalysed by choline/ethanolamine kinase: 113519317.
2) Choline phosphate <=> CDP-choline. CTP + Choline phosphate <=> Diphosphate + CDP-choline (R01890, EC 2.7.7.15). Catalysed by choline-phosphate cytidylyltransferase: 113522957.
3) CDP-choline <=> Phosphatidylcholine. CDP-choline + 1,2-Diacyl-sn-glycerol <=> CMP + Phosphatidylcholine (R01321, EC 2.7.8.2). Catalysed by choline/ethanolamine phosphotransferase: bbc (113509151).

[Reaction sequence 46]
1) Ethanolamine <=> Ethanolamine phosphate. ATP + Ethanolamine <=> ADP + Ethanolamine phosphate (R01468, EC 2.7.1.82). Catalysed by ethanolamine kinase: eas (113523389); choline/ethanolamine kinase: 113519317.
2) Ethanolamine phosphate <=> CDP-ethanolamine. CTP + Ethanolamine phosphate <=> Diphosphate + CDP-ethanolamine (R02038, EC 2.7.7.14). Catalysed by ethanolamine-phosphate cytidylyltransferase: Pect (113521240).
3) CDP-ethanolamine <=> Phosphatidylethanolamine. CDP-ethanolamine + 1,2-Diacyl-sn-glycerol <=> CMP + Phosphatidylethanolamine (R02057, EC 2.7.8.1). Catalysed by ethanolaminephosphotransferase: 113512358; choline/ethanolamine phosphotransferase: bbc.

[Reaction sequence 47]
1) Carbamoyl phosphate + L-Ornithine <=> L-Citrulline. Carbamoyl phosphate + L-Ornithine <=> Orthophosphate + L-Citrulline (R01398, EC 2.1.3.3). Catalysed by ornithine carbamoyltransferase: 113514556.
2) L-Citrulline + L-Aspartate <=> N-(L-Arginino)succinate. ATP + L-Citrulline + L-Aspartate <=> AMP + Diphosphate + N-(L-Arginino)succinate (R01954, EC 6.3.4.5). Catalysed by argininosuccinate synthase: Ass (113522536).
3) N-(L-Arginino)succinate <=> L-Arginine + Fumarate. N-(L-Arginino)succinate <=> Fumarate + L-Arginine (R01086, EC 4.3.2.1). Catalysed by argininosuccinate lyase: Argl (113517282).

[Reaction sequence 48]
1) Octanoyl-[acp] <=> [Glycine cleavage system H]-N6-octanoyl-L-lysine. Octanoyl-[acp] + Glycine cleavage system H <=> [Glycine cleavage system H]-N6-octanoyl-L-lysine + Acyl-carrier protein (R12428, EC 2.3.1.181). Catalysed by lipoyl(octanoyl) transferase 2: Lipt2 (113522781).
2) [Glycine cleavage system H]-N6-octanoyl-L-lysine <=> Dihydrolipoylprotein. [Glycine cleavage system H]-N6-octanoyl-L-lysine + [Fe-S] cluster scaffold protein carrying a [4Fe-4S]2+ cluster + 2 S-Adenosyl-L-methionine + 2 Reduced [2Fe-2S] ferredoxin + 8 H+ <=> Dihydrolipoylprotein + [Fe-S] cluster scaffold protein + 2 Hydrogen sulfide + 4 Fe2+ + 2 L-Methionine + 2 5'-Deoxyadenosine + 2 Oxidized [2Fe-2S] ferredoxin (R12424, EC 2.8.1.8). Catalysed by lipoyl synthase: Las (113523319).
3) Dihydrolipoylprotein <=> Enzyme N6-(dihydrolipoyl)lysine. Dihydrolipoylprotein + Lipoyl-carrier protein E2 <=> Glycine cleavage system H + Enzyme N6-(dihydrolipoyl)lysine (R12432, EC 2.3.1.204). Catalysed by lipoyltransferase 1: Lipt1 (113518428).

[Reaction sequence 49 (genes listed for only part of it)]
1) C22970 <=> C22971. C22970 + H2O <=> C22971 + Hexadecanoic acid (R13398, EC 3.-.-.-). Catalysed by GPI inositol-deacylase: PGAP1 (113513823).
2) C22971 <=> C22963. C22971 + H2O <=> C22963 + Ethanolamine phosphate (R13399, EC 3.1.-.-). Catalysed by ethanolamine phosphate phosphodiesterase: 113518312, 113518563.
3) C22963 <=> C22964. C22963 + H2O <=> C22964 + Unsaturated fatty acid (R13394, EC 3.1.1.-). Catalysed by post-GPI attachment to proteins factor 3: PGAP3 (113520124).
4) C22964 <=> C22965. Reaction R13396.

[Reaction sequence 50]
1) 2,22,25-Trideoxyecdysone <=> 2,22-Dideoxyecdysone (R08133, EC 1.14.-.-). Catalysed by ecdysteroid 25-hydroxylase: phtm (113517412).
2) 2,22-Dideoxyecdysone <=> 2-Deoxyecdysone. 2,22-Dideoxyecdysone + Oxygen + 2 Reduced adrenal ferredoxin + 2 H+ <=> 2-Deoxyecdysone + 2 Oxidized adrenal ferredoxin + H2O (R08134, EC 1.14.15.44). Catalysed by 3-dehydro-2,22-dideoxyecdysone 22-hydroxylase: dib (113511833).
3) 2-Deoxyecdysone <=> Ecdysone (R08135, EC 1.14.-.-). Catalysed by ecdysteroid 2-hydroxylase: sad (113520576).
4) Ecdysone <=> 20-Hydroxyecdysone. Ecdysone + Reduced acceptor + Oxygen <=> 20-Hydroxyecdysone + Acceptor + H2O (R02374, EC 1.14.99.22). Catalysed by ecdysone 20-monooxygenase: shd (113520314).

[Reaction sequence 51]
1) L-Arginine <=> L-Ornithine. L-Arginine + H2O <=> L-Ornithine + Urea (R00551, EC 3.5.3.1). Catalysed by arginase: arg (113510429).
2) L-Ornithine <=> Putrescine. L-Ornithine <=> Putrescine + CO2 (R00670, EC 4.1.1.17). Catalysed by ornithine decarboxylase: 113511219.

[Reaction sequence 52 (genes listed for only part of it)]
1) Oxaloacetate + Acetyl-CoA <=> Citrate. Citrate + CoA <=> Acetyl-CoA + H2O + Oxaloacetate (R00351, EC 2.3.3.1). Catalysed by citrate synthase: kdn (113521176).
2) Citrate <=> Isocitrate. Reaction R01325 then R01900 or R01324.
3) Isocitrate <=> 2-Oxoglutarate. Isocitrate + NAD+ <=> 2-Oxoglutarate + CO2 + NADH + H+ (R00709, EC 1.1.1.41). Catalysed by isocitrate dehydrogenase (NAD+): Idh3a (113510619).

[Reaction sequence 53]
1) L-Glutamate <=> gamma-L-Glutamyl-L-cysteine. ATP + L-Glutamate + L-Cysteine <=> ADP + Orthophosphate + gamma-L-Glutamyl-L-cysteine (R00894, EC 6.3.2.2). Catalysed by glutamate---cysteine ligase catalytic subunit: Gclc (113522480); glutamate---cysteine ligase regulatory subunit: Gclm (113511106).
2) gamma-L-Glutamyl-L-cysteine <=> Glutathione. ATP + gamma-L-Glutamyl-L-cysteine + Glycine <=> ADP + Orthophosphate + Glutathione (R00497, EC 6.3.2.3). Catalysed by glutathione synthase: 113511049.

[Reaction sequence 54 (genes listed for only part of it)]
1) L-Glutamate <=> L-Glutamyl 5-phosphate. ATP + L-Glutamate <=> ADP + L-Glutamyl 5-phosphate (R00239, EC 2.7.2.11). Catalysed by delta-1-pyrroline-5-carboxylate synthetase: P5CS (113509586).
2) L-Glutamyl 5-phosphate <=> L-Glutamate 5-semialdehyde. L-Glutamate 5-semialdehyde + Orthophosphate + NADP+ <=> L-Glutamyl 5-phosphate + NADPH + H+ (R03313, EC 1.2.1.41). Catalysed by delta-1-pyrroline-5-carboxylate synthetase: P5CS.
3) L-Glutamate 5-semialdehyde <=> (S)-1-Pyrroline-5-carboxylate. L-Glutamate 5-semialdehyde <=> (S)-1-Pyrroline-5-carboxylate + H2O (R03314). Non-enzymatic.
4) (S)-1-Pyrroline-5-carboxylate <=> L-Proline. Reaction R01251.

[Reaction sequence 55]
1) Sphingosine <=> Sphingosine 1-phosphate. Sphingosine + ATP <=> Sphingosine 1-phosphate + ADP (R01926, EC 2.7.1.91). Catalysed by sphingosine kinase: 113521179.
2) Sphingosine 1-phosphate <=> Ethanolamine phosphate. Sphingosine 1-phosphate <=> Ethanolamine phosphate + Hexadecenal (R06516, EC 4.1.2.27). Catalysed by sphinganine-1-phosphate aldolase: Sply (113515536).

[Reaction sequence 56 (genes listed for only part of it)]
1) D-Galactose <=> alpha-D-Galactose. Reaction R10619.
2) alpha-D-Galactose <=> alpha-D-Galactose 1-phosphate. ATP + alpha-D-Galactose <=> ADP + alpha-D-Galactose 1-phosphate (R01092, EC 2.7.1.6). Catalysed by galactokinase: 113513475.
3) alpha-D-Galactose 1-phosphate + UDP-glucose <=> UDP-alpha-D-galactose + D-Glucose 1-phosphate. UDP-glucose + alpha-D-Galactose 1-phosphate <=> D-Glucose 1-phosphate + UDP-alpha-D-galactose (R00955, EC 2.7.7.12). Catalysed by UDPglucose--hexose-1-phosphate uridylyltransferase: Galt (113510446).
4) UDP-alpha-D-galactose <=> UDP-glucose. Reaction R00291.

[Reaction sequence 57]
1) Starch <=> D-Glucose 1-phosphate. Starch + Orthophosphate <=> Amylose + D-Glucose 1-phosphate (R02111, EC 2.4.1.1). Catalysed by glycogen phosphorylase: Glyp (113512284); glycogen debranching enzyme: 113509989.
2) D-Glucose 1-phosphate <=> D-Glucose 6-phosphate (R08639, EC 5.4.2.2). Catalysed by phosphoglucomutase: Pgm1.

[Reaction sequence 58]
1) L-Proline <=> (S)-1-Pyrroline-5-carboxylate. L-Proline + Quinone <=> (S)-1-Pyrroline-5-carboxylate + Hydroquinone (R01253, EC 1.5.5.2). Catalysed by proline dehydrogenase: slgA (113515031).
2) (S)-1-Pyrroline-5-carboxylate <=> L-Glutamate 5-semialdehyde. L-Glutamate 5-semialdehyde <=> (S)-1-Pyrroline-5-carboxylate + H2O (R03314). Non-enzymatic.
3) L-Glutamate 5-semialdehyde <=> L-Glutamate. L-Glutamate 5-semialdehyde + NADP+ + H2O <=> L-Glutamate + NADPH + H+ (R13148, EC 1.2.1.88). Catalysed by 1-pyrroline-5-carboxylate dehydrogenase: P5CDh1 (113522813).

[Reaction sequence 59]
1) GDP-mannose <=> GDP-4-dehydro-6-deoxy-D-mannose. GDP-mannose <=> GDP-4-dehydro-6-deoxy-D-mannose + H2O (R00888, EC 4.2.1.47). Catalysed by GDPmannose 4,6-dehydratase: Gmd (113512853).
2) GDP-4-dehydro-6-deoxy-D-mannose <=> GDP-L-fucose. GDP-L-fucose + NADP+ <=> GDP-4-dehydro-6-deoxy-D-mannose + NADPH + H+ (R05692, EC 1.1.1.271). Catalysed by GDP-L-fucose synthase: Gmer (113518863).

[Reaction sequence 60 (genes listed for only part of it)]
1) D-Mannose <=> D-Mannose 6-phosphate. ATP + D-Mannose <=> ADP + D-Mannose 6-phosphate (R01326, EC 2.7.1.1). Catalysed by hexokinase: Hex-A.
2) D-Mannose 6-phosphate <=> D-Mannose 1-phosphate (R01818, EC 5.4.2.8). Catalysed by phosphomannomutase: Pmm2 (113513861).
3) D-Mannose 1-phosphate <=> GDP-mannose. Reaction R00885.

[Reaction sequence 61 (genes listed for only part of it)]
1) D-Ribulose 1,5-bisphosphate <=> 2-Phosphoglycolate + 3-Phospho-D-glycerate. Reaction R03140.
2) 2-Phosphoglycolate <=> Glycolate. 2-Phosphoglycolate + H2O <=> Glycolate + Orthophosphate (R01334, EC 3.1.3.18). Catalysed by phosphoglycolate phosphatase: 113521317.
3) Glycolate + Oxygen <=> Glyoxylate + Hydrogen peroxide (R00475, EC 1.1.3.15). Catalysed by (S)-2-hydroxy-acid oxidase: Hao (113522636).
4) Hydrogen peroxide => Oxygen. 2 Hydrogen peroxide <=> Oxygen + 2 H2O (R00009, EC 1.11.1.6). Catalysed by catalase: 113517341, 113517343.
5) From the product of step 3: Glyoxylate + L-Glutamate <=> 2-Oxoglutarate + Glycine. Glycine + 2-Oxoglutarate <=> Glyoxylate + L-Glutamate (R00372, EC 2.6.1.44). Catalysed by alanine-glyoxylate transaminase / (R)-3-amino-2-methylpropionate-pyruvate transaminase: 113521324; alanine-glyoxylate transaminase / serine-glyoxylate transaminase / serine-pyruvate transaminase: Agxt (113520522).
* Alternative to step 5: Glyoxylate <=> Glycine. L-Alanine + Glyoxylate <=> Pyruvate + Glycine (R00369, EC 2.6.1.44). Catalysed by alanine-glyoxylate transaminase / (R)-3-amino-2-methylpropionate-pyruvate transaminase: 113521324; alanine-glyoxylate transaminase / serine-glyoxylate transaminase / serine-pyruvate transaminase: Agxt.
6) Glycine <=> L-Serine. Reaction R00945 (Shmt), as in step 1 of reaction sequence 24.
7) L-Serine + Glyoxylate <=> Hydroxypyruvate + Glycine (R00588, EC 2.6.1.45). Catalysed by alanine-glyoxylate transaminase / serine-glyoxylate transaminase / serine-pyruvate transaminase: Agxt.
8) Hydroxypyruvate <=> D-Glycerate. D-Glycerate + NAD+ <=> Hydroxypyruvate + NADH + H+ (R01388, EC 1.1.1.81). Catalysed by glyoxylate/hydroxypyruvate reductase: 113515952. Alternatively: D-Glycerate + NADP+ <=> Hydroxypyruvate + NADPH + H+ (R01392, EC 1.1.1.79, 1.1.1.81). Catalysed by glyoxylate/hydroxypyruvate reductase: 113515952.
9) D-Glycerate <=> 3-Phospho-D-glycerate. Reaction R01514.
10) From the product of step 7: Glycine <=> Ammonia. Reaction R01221 (113511853, DLDH, 113520440, 128201044), as in step 4 of reaction sequence 34.

[Reaction sequence 62 (genes listed for only part of it)]
1) GTP <=> Formamidopyrimidine nucleoside triphosphate. Reaction R00428 (Pu), as in step 1 of reaction sequence 20.
2) Formamidopyrimidine nucleoside triphosphate <=> 2,5-Diaminopyrimidine nucleoside triphosphate. Reaction R05046 (Pu), as in step 2 of reaction sequence 20.
3) 2,5-Diaminopyrimidine nucleoside triphosphate <=> 2,5-Diamino-6-(5'-triphosphoryl-3',4'-trihydroxy-2'-oxopentyl)-amino-4-oxopyrimidine. Reaction R05048 (Pu), as in step 3 of reaction sequence 20.
4) 2,5-Diamino-6-(5'-triphosphoryl-3',4'-trihydroxy-2'-oxopentyl)-amino-4-oxopyrimidine <=> 7,8-Dihydroneopterin 3'-triphosphate. Reaction R04639 (Pu), as in step 4 of reaction sequence 20.
5) 7,8-Dihydroneopterin 3'-triphosphate <=> Dihydroneopterin phosphate. Reaction R04638.
6) Dihydroneopterin phosphate <=> 7,8-Dihydroneopterin. Reaction R04621.
* Alternative to steps 5-6: 7,8-Dihydroneopterin 3'-triphosphate <=> 7,8-Dihydroneopterin. 7,8-Dihydroneopterin 3'-triphosphate + 3 H2O <=> 7,8-Dihydroneopterin + 3 Orthophosphate (R04620, EC 3.1.3.1). Catalysed by alkaline phosphatase: 113509511, 113509870, 113513129, 113513784, Alp12 (113517827), 113518731, 113518732.
7) 7,8-Dihydroneopterin <=> 6-(Hydroxymethyl)-7,8-dihydropterin. Reaction R03504.
8) 6-(Hydroxymethyl)-7,8-dihydropterin <=> 6-Hydroxymethyl-7,8-dihydropterin diphosphate. Reaction R03503.
9) From the product of step 7: 6-(Hydroxymethyl)-7,8-dihydropterin <=> Dihydropteroate. Reaction R03066.
10) From the product of step 8: 6-Hydroxymethyl-7,8-dihydropterin diphosphate <=> Dihydropteroate. Reaction R03067.
11) Dihydropteroate <=> Dihydrofolate. ATP + Dihydropteroate + L-Glutamate <=> ADP + Orthophosphate + Dihydrofolate (R02237, EC 6.3.2.17). Catalysed by folylpolyglutamate synthase: 113517942.
12) Dihydrofolate <=> Tetrahydrofolate. Tetrahydrofolate + NAD+ <=> Dihydrofolate + NADH + H+ (R00936, EC 1.5.1.3). Catalysed by dihydrofolate reductase: Dhfr (113520016). Alternatively: Tetrahydrofolate + NADP+ <=> Dihydrofolate + NADPH + H+ (R00939, EC 1.5.1.3). Catalysed by dihydrofolate reductase: Dhfr.

[Reaction sequence 63 (genes listed for only part of it)]
1) 1-Phosphatidyl-D-myo-inositol <=> (GlcNAc)1 (Ino-P)1. UDP-N-acetyl-D-glucosamine + 1-Phosphatidyl-D-myo-inositol <=> UDP + G00143 (R05916, EC 2.4.1.198). Catalysed by phosphatidylinositol N-acetylglucosaminyltransferase subunit A: PIG-A (113523617); phosphatidylinositol N-acetylglucosaminyltransferase subunit H: 113519769; phosphatidylinositol N-acetylglucosaminyltransferase subunit Q: PIG-Q (113511954); phosphatidylinositol N-acetylglucosaminyltransferase subunit P: PIG-P (113517383).
2) (GlcNAc)1 (Ino-P)1 <=> (GlcN)1 (Ino-P)1. G00143 + H2O <=> G00144 + Acetate (R05917, EC 3.5.1.89). Catalysed by N-acetylglucosaminylphosphatidylinositol deacetylase: PIG-L (113515074).
3) (GlcN)1 (Ino-P)1 <=> (GlcN)1 (Ino(acyl)-P)1. Reaction R05918.

The pathway described above: Metabolic pathways - Galleria mellonella (greater wax moth)
KEGG pathway gmw01100
